Reactions with no subsystem in Bacteroides massiliensis (metagenomic species pangenome msp_0040) (part 3 of 3)
Subsystem of Gut microbiome atlas model msp_0040, a genome-scale metabolic model of Bacteroides massiliensis (metagenomic species pangenome msp_0040). It holds 519 reactions.

353. 1-hexadec-7-enoyl-sn-glycerol 3-phosphate O-acyltransferase (n-C16:1) (rxn08087), EC 2.3.1.51
   Hexadecenoyl-ACP + 1-hexadec-9-enoyl-sn-glycerol 3-phosphate -> ACP + 1,2-dihexadec-9-enoyl-sn-glycerol 3-phosphate  (cytosol)

354. enoyl-[acyl-carrier-protein] reductase (NADPH) (n-C16:1) (rxn08395), EC 1.3.1.10
   NADPH + H+ + trans-3-cis-9-palmitoleoyl-[acyl-carrier protein] -> NADP + Hexadecenoyl-ACP  (cytosol)

355. enoyl-[acyl-carrier-protein] reductase (NADH) (n-C18:0) (rxn08396), EC 1.3.1.9
   NADH + H+ + trans-octadec-2-enoyl-[acyl-carrier protein] -> NAD + Octadecanoyl-ACP  (cytosol)

356. 1-octadecanoyl-sn-glycerol 3-phosphate O-acyltransferase (n-C18:0) (rxn08088), EC 2.3.1.51
   Octadecanoyl-ACP + 1-octadecanoyl-sn-glycerol 3-phosphate -> ACP + 1,2-dioctadecanoyl-sn-glycerol 3-phosphate  (cytosol)

357. enoyl-[acyl-carrier-protein] reductase (NADPH) (n-C18:0) (rxn08397), EC 1.3.1.10
   NADPH + H+ + trans-octadec-2-enoyl-[acyl-carrier protein] -> NADP + Octadecanoyl-ACP  (cytosol)

358. enoyl-[acyl-carrier-protein] reductase (NADH) (n-C18:1) (rxn08398), EC 1.3.1.9
   NADH + H+ + trans-3-cis-11-vacceoyl-[acyl-carrier protein] -> NAD + Octadecenoyl-ACP  (cytosol)

359. enoyl-[acyl-carrier-protein] reductase (NADPH) (n-C18:1) (rxn08399), EC 1.3.1.10
   NADPH + H+ + trans-3-cis-11-vacceoyl-[acyl-carrier protein] -> NADP + Octadecenoyl-ACP  (cytosol)

360. 3-hydroxyacyl-CoA dehydratase (3-hydroxyoctadecanoyl-CoA) (rxn08413), EC 4.2.1.17
   H2O + (2E)-Octadecenoyl-CoA -> (S)-3-Hydroxyoctadecanoyl-CoA  (cytosol)

361. fatty-acid-CoA ligase (decanoate transport via vectoral Co-A coupling) (rxn08448), EC 6.2.1.3
   ATP + CoA + H+ + Decanoate -> PPi + AMP + Decanoyl-CoA  (cytosol)

362. fatty-acid-CoA ligase (hexanoate transport via vectoral Co-A coupling) (rxn08456), EC 6.2.1.3
   ATP + CoA + H+ + Hexanoate -> PPi + AMP + Hexanoyl-CoA  (cytosol)

363. fatty-acid-CoA ligase (octanoate transport via vectoral Co-A coupling) (rxn08457), EC 6.2.1.3
   ATP + CoA + H+ + octanoate -> PPi + AMP + Octanoyl-CoA  (cytosol)

364. Glycerophosphodiester phosphodiesterase (Glycerophosphoserine) (rxn08668), EC 3.1.4.46
   H2O + Glycerophosphoserine -> L-Serine + Glycerol-3-phosphate  (cytosol)

365. heptosyltransferase IV (LPS core synthesis) (rxn08713), EC 2.4.1.56
   ADP-L-glycero-D-manno-heptose + glucosyl-glucosyl-galactosyl-glucosyl-inner core oligosaccharide lipid A <-> ADP + core oligosaccharide lipid A  (cytosol)

366. Lysophospholipase L1 (2-acylglycerophosphotidate, n-C12:0) (periplasm) (rxn08796), EC 3.1.1.5
   H2O + 1-dodecanoyl-sn-glycerol 3-phosphate -> H+ + Glycerol-3-phosphate + ddca  (cytosol)

367. fatty-acid-CoA ligase (dodecanoate transport via vectoral Co-A coupling) (rxn08449), EC 6.2.1.3
   ATP + CoA + H+ + ddca -> PPi + AMP + Lauroyl-CoA  (cytosol)

368. Lysophospholipase L1 (2-acylglycerophosphotidate, n-C14:0) (periplasm) (rxn08797), EC 3.1.1.5
   H2O + 1-tetradecanoyl-sn-glycerol 3-phosphate -> H+ + Glycerol-3-phosphate + Myristic acid  (cytosol)

369. Lysophospholipase L1 (2-acylglycerophosphotidate, n-C14:1) (periplasm) (rxn08798), EC 3.1.1.5
   H2O + 1-tetradec-7-enoyl-sn-glycerol 3-phosphate -> H+ + Glycerol-3-phosphate + tetradecenoate  (cytosol)

370. fatty-acid-CoA ligase (tetradecenoate transport via vectoral Co-A coupling) (rxn08451), EC 6.2.1.3
   ATP + CoA + H+ + tetradecenoate -> PPi + AMP + Tetradecenoyl-CoA  (cytosol)

371. Lysophospholipase L1 (2-acylglycerophosphotidate, n-C16:0) (periplasm) (rxn08799), EC 3.1.1.5
   H2O + 1-hexadecanoyl-sn-glycerol 3-phosphate -> H+ + Glycerol-3-phosphate + Palmitate  (cytosol)

372. Lysophospholipase L1 (2-acylglycerophosphotidate, n-C16:1) (periplasm) (rxn08800), EC 3.1.1.5
   H2O + 1-hexadec-9-enoyl-sn-glycerol 3-phosphate -> H+ + Glycerol-3-phosphate + hexadecenoate  (cytosol)

373. fatty-acid-CoA ligase (hexadecenoate transport via vectoral Co-A coupling) (rxn08453), EC 6.2.1.3
   ATP + CoA + H+ + hexadecenoate -> PPi + AMP + Hexadecenoyl-CoA  (cytosol)

374. Lysophospholipase L1 (2-acylglycerophosphotidate, n-C18:0) (periplasm) (rxn08801), EC 3.1.1.5
   H2O + 1-octadecanoyl-sn-glycerol 3-phosphate -> H+ + Glycerol-3-phosphate + ocdca  (cytosol)

375. fatty-acid-CoA ligase (octadecanoate transport via vectoral Co-A coupling) (rxn08454), EC 6.2.1.3
   ATP + CoA + H+ + ocdca -> PPi + AMP + strcoa  (cytosol)

376. stearoyl-1-acylglycerol-3-phosphate O-acyltransferase (rxn10213), EC 2.3.1.51
   strcoa + 1-octadecanoyl-sn-glycerol 3-phosphate -> CoA + 1,2-dioctadecanoyl-sn-glycerol 3-phosphate  (cytosol)

377. Lysophospholipase L1 (2-acylglycerophosphotidate, n-C18:1) (periplasm) (rxn08802), EC 3.1.1.5
   H2O + 1-octadec-11-enoyl-sn-glycerol 3-phosphate -> H+ + Glycerol-3-phosphate + octadecenoate  (cytosol)

378. fatty-acid-CoA ligase (octadecenoate transport via vectoral Co-A coupling) (rxn08455), EC 6.2.1.3
   ATP + CoA + H+ + octadecenoate -> PPi + AMP + Octadecenoyl-CoA  (cytosol)

379. Lysophospholipase L1 (2-acylglycerophosphoethanolamine, n-C12:0) (periplasm) (rxn08803), EC 3.1.1.5
   H2O + 1-Acyl-sn-glycero-3-phosphoethanolamine dodecanoyl -> H+ + Glycerophosphoethanolamine + ddca  (cytosol)

380. Lysophospholipase L1 (2-acylglycerophosphoethanolamine, n-C14:0) (periplasm) (rxn08804), EC 3.1.1.5
   H2O + 1-Acyl-sn-glycero-3-phosphoethanolamine tetradecanoyl -> H+ + Glycerophosphoethanolamine + Myristic acid  (cytosol)

381. Lysophospholipase L1 (2-acylglycerophosphoethanolamine, n-C14:1) (periplasm) (rxn08805), EC 3.1.1.5
   H2O + 1-Acyl-sn-glycero-3-phosphoethanolamine tetradec-7-enoyl -> H+ + Glycerophosphoethanolamine + tetradecenoate  (cytosol)

382. Lysophospholipase L1 (2-acylglycerophosphoethanolamine, n-C16:0) (periplasm) (rxn08806), EC 3.1.1.5
   H2O + 1-Acyl-sn-glycero-3-phosphoethanolamine hexadecanoyl -> H+ + Palmitate + Glycerophosphoethanolamine  (cytosol)

383. Lysophospholipase L1 (2-acylglycerophosphoethanolamine, n-C16:1) (periplasm) (rxn08807), EC 3.1.1.5
   H2O + 1-Acyl-sn-glycero-3-phosphoethanolamine hexadec-9-enoyl -> H+ + Glycerophosphoethanolamine + hexadecenoate  (cytosol)

384. Lysophospholipase L1 (2-acylglycerophosphoethanolamine, n-C18:0) (periplasm) (rxn08808), EC 3.1.1.5
   H2O + H+ + L-2-Lysophosphatidylethanolamine -> Glycerophosphoethanolamine + ocdca  (cytosol)

385. Lysophospholipase L1 (2-acylglycerophosphoethanolamine, n-C18:1) (periplasm) (rxn08809), EC 3.1.1.5
   H2O + L-2-Lysophosphatidylethanolamine -> H+ + Glycerophosphoethanolamine + octadecenoate  (cytosol)

386. Lysophospholipase L1 (2-acylglycerophosphoglycerol, n-C12:0) (periplasm) (rxn08810), EC 3.1.1.5
   H2O + 1-Acyl-sn-glycero-3-phosphoglycerol dodecanoyl -> H+ + ddca + Glycerophosphoglycerol  (cytosol)

387. Glycerophosphodiester phosphodiesterase (Glycerophosphoglycerol) (rxn08669), EC 3.1.4.46
   H2O + Glycerophosphoglycerol -> Glycerol-3-phosphate + Glycerol  (cytosol)

388. Lysophospholipase L1 (2-acylglycerophosphoglycerol, n-C14:0) (periplasm) (rxn08811), EC 3.1.1.5
   H2O + 1-Acyl-sn-glycero-3-phosphoglycerol tetradecanoyl -> H+ + Glycerophosphoglycerol + Myristic acid  (cytosol)

389. Lysophospholipase L1 (2-acylglycerophosphoglycerol, n-C14:1) (periplasm) (rxn08812), EC 3.1.1.5
   H2O + 1-Acyl-sn-glycero-3-phosphoglycerol tetradec-7-enoyl -> H+ + Glycerophosphoglycerol + tetradecenoate  (cytosol)

390. Lysophospholipase L1 (2-acylglycerophosphoglycerol, n-C16:0) (periplasm) (rxn08813), EC 3.1.1.5
   H2O + 1-Acyl-sn-glycero-3-phosphoglycerol hexadecanoyl -> H+ + Palmitate + Glycerophosphoglycerol  (cytosol)

391. Lysophospholipase L1 (2-acylglycerophosphoglycerol, n-C16:1) (periplasm) (rxn08814), EC 3.1.1.5
   H2O + 1-Acyl-sn-glycero-3-phosphoglycerol hexadec-9-enoyl -> H+ + Glycerophosphoglycerol + hexadecenoate  (cytosol)

392. Lysophospholipase L1 (2-acylglycerophosphoglycerol, n-C18:0) (periplasm) (rxn08815), EC 3.1.1.5
   H2O + 1-Acyl-sn-glycero-3-phosphoglycerol octadecanoyl -> H+ + ocdca + Glycerophosphoglycerol  (cytosol)

393. Lysophospholipase L1 (2-acylglycerophosphoglycerol, n-C18:1) (periplasm) (rxn08816), EC 3.1.1.5
   H2O + 1-Acyl-sn-glycero-3-phosphoglycerol octadec-11-enoyl -> H+ + Glycerophosphoglycerol + octadecenoate  (cytosol)

394. Lysophospholipase L2 (2-acylglycerophosphotidate, n-C12:0) (rxn08817), EC 3.1.1.5
   H2O + 2-dodecanoyl-sn-glycerol 3-phosphate -> H+ + Glycerol-3-phosphate + ddca  (cytosol)

395. Lysophospholipase L2 (2-acylglycerophosphotidate, n-C14:0) (rxn08818), EC 3.1.1.5
   H2O + 2-tetradecanoyl-sn-glycerol 3-phosphate -> H+ + Glycerol-3-phosphate + Myristic acid  (cytosol)

396. Lysophospholipase L2 (2-acylglycerophosphotidate, n-C14:1) (rxn08819), EC 3.1.1.5
   H2O + 2-tetradec-7-enoyl-sn-glycerol 3-phosphate -> H+ + Glycerol-3-phosphate + tetradecenoate  (cytosol)

397. Lysophospholipase L2 (2-acylglycerophosphotidate, n-C16:0) (rxn08820), EC 3.1.1.5
   H2O + 2-hexadecanoyl-sn-glycerol 3-phosphate -> H+ + Glycerol-3-phosphate + Palmitate  (cytosol)

398. Lysophospholipase L2 (2-acylglycerophosphotidate, n-C16:1) (rxn08821), EC 3.1.1.5
   H2O + 2-hexadec-9-enoyl-sn-glycerol 3-phosphate -> H+ + Glycerol-3-phosphate + hexadecenoate  (cytosol)

399. Lysophospholipase L2 (2-acylglycerophosphotidate, n-C18:0) (rxn08822), EC 3.1.1.5
   H2O + 2-octadecanoyl-sn-glycerol 3-phosphate -> H+ + Glycerol-3-phosphate + ocdca  (cytosol)

400. Lysophospholipase L2 (2-acylglycerophosphotidate, n-C18:1) (rxn08823), EC 3.1.1.5
   H2O + 2-octadec-11-enoyl-sn-glycerol 3-phosphate -> H+ + Glycerol-3-phosphate + octadecenoate  (cytosol)

401. Lysophospholipase L2 (2-acylglycerophosphoethanolamine, n-C12:0) (rxn08838), EC 3.1.1.5
   H2O + 2-Acyl-sn-glycero-3-phosphoethanolamine dodecanoyl -> H+ + Glycerophosphoethanolamine + ddca  (cytosol)

402. Lysophospholipase L2 (2-acylglycerophosphoethanolamine, n-C14:0) (rxn08839), EC 3.1.1.5
   H2O + 2-Acyl-sn-glycero-3-phosphoethanolamine tetradecanoyl -> H+ + Glycerophosphoethanolamine + Myristic acid  (cytosol)

403. Lysophospholipase L2 (2-acylglycerophosphoethanolamine, n-C14:1) (rxn08840), EC 3.1.1.5
   H2O + 2-Acyl-sn-glycero-3-phosphoethanolamine tetradec-7-enoyl -> H+ + Glycerophosphoethanolamine + tetradecenoate  (cytosol)

404. Lysophospholipase L2 (2-acylglycerophosphoethanolamine, n-C16:0) (rxn08841), EC 3.1.1.5
   H2O + 2-Acyl-sn-glycero-3-phosphoethanolamine (n-C16:0) -> H+ + Palmitate + Glycerophosphoethanolamine  (cytosol)

405. Lysophospholipase L2 (2-acylglycerophosphoethanolamine, n-C16:1) (rxn08842), EC 3.1.1.5
   H2O + 2-Acyl-sn-glycero-3-phosphoethanolamine hexadec-9-enoyl -> H+ + Glycerophosphoethanolamine + hexadecenoate  (cytosol)

406. Lysophospholipase L2 (2-acylglycerophosphoethanolamine, n-C18:0) (rxn08843), EC 3.1.1.5
   H2O + 2-Acyl-sn-glycero-3-phosphoethanolamine (n-C18:0) -> H+ + Glycerophosphoethanolamine + ocdca  (cytosol)

407. Lysophospholipase L2 (2-acylglycerophosphoethanolamine, n-C18:1) (rxn08844), EC 3.1.1.5
   H2O + 2-Acyl-sn-glycero-3-phosphoethanolamine octadec-11-enoyl -> H+ + Glycerophosphoethanolamine + octadecenoate  (cytosol)

408. Lysophospholipase L2 (2-acylglycerophosphoglycerol, n-C12:0) (rxn08845), EC 3.1.1.5
   H2O + 2-Acyl-sn-glycero-3-phosphoglycerol dodecanoyl -> H+ + ddca + Glycerophosphoglycerol  (cytosol)

409. Lysophospholipase L2 (2-acylglycerophosphoglycerol, n-C14:0) (rxn08846), EC 3.1.1.5
   H2O + 2-Acyl-sn-glycero-3-phosphoglycerol tetradecanoyl -> H+ + Glycerophosphoglycerol + Myristic acid  (cytosol)

410. Lysophospholipase L2 (2-acylglycerophosphoglycerol, n-C14:1) (rxn08847), EC 3.1.1.5
   H2O + 2-Acyl-sn-glycero-3-phosphoglycerol tetradec-7-enoyl -> H+ + Glycerophosphoglycerol + tetradecenoate  (cytosol)

411. Lysophospholipase L2 (2-acylglycerophosphoglycerol, n-C16:0) (rxn08848), EC 3.1.1.5
   H2O + 2-Acyl-sn-glycero-3-phosphoglycerol hexadecanoyl -> H+ + Palmitate + Glycerophosphoglycerol  (cytosol)

412. Lysophospholipase L2 (2-acylglycerophosphoglycerol, n-C16:1) (rxn08849), EC 3.1.1.5
   H2O + 2-Acyl-sn-glycero-3-phosphoglycerol hexadec-9-enoyl -> H+ + Glycerophosphoglycerol + hexadecenoate  (cytosol)

413. Lysophospholipase L2 (2-acylglycerophosphoglycerol, n-C18:0) (rxn08850), EC 3.1.1.5
   H2O + 2-Acyl-sn-glycero-3-phosphoglycerol octadecanoyl -> H+ + ocdca + Glycerophosphoglycerol  (cytosol)

414. Lysophospholipase L2 (2-acylglycerophosphoglycerol, n-C18:1) (rxn08851), EC 3.1.1.5
   H2O + 2-Acyl-sn-glycero-3-phosphoglycerol octadec-11-enoyl -> H+ + Glycerophosphoglycerol + octadecenoate  (cytosol)

415. Lysyl-tRNA synthetase (rxn08857), EC 6.1.1.6
   ATP + L-Lysine + H+ + tRNA(Lys) -> PPi + AMP + L-Lysine-tRNA (Lys)  (cytosol)

416. murein L,D-carboxypeptidase (murein5px4p) (periplasm) (rxn08926), EC 3.4.17.13
   H2O + two disacharide linked murein units, pentapeptide crosslinked tetrapeptide (A2pm->D-ala) (middle of chain) <-> Ala-Ala + two disacharide linked murein units, tripeptide crosslinked tetrapeptide (A2pm->D-ala) (middle of chain)  (cytosol)

417. murein L,D-carboxypeptidase (murein5p5p) (periplasm) (rxn08928), EC 3.4.17.13
   H2O + two linked disacharide pentapeptide murein units (uncrosslinked, middle of chain) <-> Ala-Ala + two linked disacharide pentapeptide and tripeptide murein units (uncrosslinked, middle of chain)  (cytosol)

418. murein L,D-carboxypeptidase (murein5px3p) (periplasm) (rxn08930), EC 3.4.17.13
   H2O + two disacharide linked murein units, pentapeptide corsslinked tripeptide (A2pm->A2pm) (middle of chain) <-> Ala-Ala + two disacharide linked murein units, tripeptide crosslinked tripeptide (A2pm->A2pm) (middle of chain)  (cytosol)

419. 5'-nucleotidase (dIMP) (rxn09010), EC 3.1.3.5
   H2O + dIMP -> Phosphate + H+ + Deoxyinosine  (cytosol)

420. Nucleoside triphosphate tripolyhydrolase (rxn09016), EC 3.1.5.1
   H2O + GTP -> H+ + Guanosine + Triphosphate  (cytosol)

421. polyphosphate kinase (rxn09176), EC 2.7.4.1
   ATP + Phosphate + H+ <-> ADP + PPi  (cytosol)

422. UDP-N-acetyl-D-glucosamine pyrophosphohydrolase (periplasm) (rxn09341), EC 3.6.1.45
   H2O + UDP-N-acetylglucosamine -> UMP + N-Acetyl-D-glucosamine1-phosphate  (cytosol)

423. N-acetyl-D-glucosamine 1-phosphatase (periplasm) (rxn08038), EC 3.1.3.10
   H2O + N-Acetyl-D-glucosamine1-phosphate -> Phosphate + H+ + N-Acetyl-D-glucosamine  (cytosol)

424. ATP:N-acetyl-D-glucosamine 1-phosphotransferase (rxn13990), EC 2.7.1.162
   ATP + N-Acetyl-D-glucosamine <-> ADP + N-Acetyl-D-glucosamine1-phosphate  (cytosol)

425. UDPgalactose pyrophosphohydrolase (rxn09348), EC 3.6.1.45
   H2O + UDP-galactose -> UMP + D-Galactose 1-phosphate  (cytosol)

426. D-galactose 1-phosphatase (rxn08571), EC 3.1.3.10
   H2O + D-Galactose 1-phosphate -> Phosphate + H+ + Galactose  (cytosol)

427. UDP-D-glucuronate pyrophosphohydrolase (periplasm) (rxn09355), EC 3.6.1.45
   H2O + UDPglucuronate -> UMP + D-Glucuronate 1-phosphate  (cytosol)

428. L-sorbitol dehydrogenase (L-sorbose-producing) (rxn09395), EC 1.1.1.14
   NADH + H+ + L-Sorbose -> NAD + D-Gulitol  (cytosol)

429. 1,4-alpha-glucan branching enzyme (rxn09399), EC 2.4.1.18
   Amylose <-> Glycogen  (cytosol)

430. cpd00155 phosphorylase (rxn05740), EC 2.4.1.1
   Phosphate + H+ + Glycogen <-> Glucose-1-phosphate + glycogen(n-1)  (cytosol)

431. glycogen phosphorylase (rxn10363), EC 2.4.1.1
   Phosphate + H+ + branching glycogen <-> Glucose-1-phosphate + glycogen(n-1)branch  (cytosol)

432. glycogen synthase (ADPGlc) (rxn08615), EC 2.4.1.21
   ADPglucose + glycogen(n-1) <-> ADP + Glycogen  (cytosol)

433. 1,4-alpha-glucan branching enzyme (glycogen -> bglycogen) (rxn08605), EC 2.4.1.18
   Glycogen <-> branching glycogen  (cytosol)

434. glycogen synthase (UDPGlc) (rxn09398), EC 2.4.1.11
   UDP-glucose + glycogen(n-1) <-> UDP + Glycogen  (cytosol)

435. glutamate-5-semialdehyde dehydrogenase (rxn09412), EC 1.2.1.41
   NADH + L-Glutamyl 5-phosphate <-> NAD + Phosphate + L-Glutamate5-semialdehyde  (cytosol)

436. fatty-acid--CoA ligase (n-C26:0), peroxisomal (rxn09445), EC 6.2.1.3
   ATP + CoA + H+ + hexacosanoate -> PPi + AMP + Hexacosanoyl-CoA  (cytosol)

437. fatty-acid--CoA ligase (n-C24:0), peroxisomal (rxn09446), EC 6.2.1.3
   ATP + CoA + H+ + tetracosanoate -> PPi + AMP + Lignoceroyl-CoA  (cytosol)

438. fatty-acid--CoA ligase (octadecynoate) (rxn09447), EC 6.2.1.3
   ATP + CoA + H+ + octadecynoate -> PPi + AMP + Octadecynoyl-CoA  (cytosol)

439. 3-hydroxyacyl-CoA dehydratase (3-hydroxyhexacosyl-CoA), peroxisomal (rxn09473), EC 4.2.1.17
   H2O + trans-Hexacos-2-enoyl-CoA <-> (S)-3-Hydroxyhexacosyl-CoA  (cytosol)

440. Glycolipid 1,3-alpha-D-mannosyltransferase, Golgi apparatus (rxn09507), EC 2.4.1.132
   GDP-mannose + Man-beta1->4GlcNAc-beta1->4GlcNAc-PP-Dol <-> GDP + alpha-D-mannosyl-beta-D-mannosyl-diacylchitobiosyldiphosphodolichol  (cytosol)

441. biotin synthase (rxn09531), EC 2.8.1.6
   S + Dethiobiotin -> 2 H+ + BIOT  (cytosol)

442. ATP adenylyltransferase (rxn09564), EC 2.7.7.53
   GDP + GTP <-> Phosphate + H+ + GppppG  (cytosol)

443. ATP adenylyltransferase (rxn09565), EC 2.7.7.53
   Phosphate + H+ + P1-(5'-adenosyl),P4-(5'-guanosyl) tetraphosphate -> ADP + GTP  (cytosol)

444. 4-amino-5-hydroxymethyl-2-methylpyrimidine synthetase (rxn09633)
   AIR -> Phosphate + Glycolaldehyde + Toxopyrimidine  (cytosol)

445. cytosine 5-methyltransferase (rxn09888), EC 2.1.1.37
   S-Adenosyl-L-methionine + Cytosine -> S-Adenosyl-homocysteine + H+ + 5-Methylcytosine  (cytosol)

446. dihydroxy-acid dehydratase (2,3-dihydroxy-3-methylpentanoate) (rxn09889), EC 4.2.1.9
   2,3-Dihydroxy-3-methylvalerate -> H2O + (R)-2-Oxo-3-methylpentanoate  (cytosol)

447. alpha-amylase (rxn09952), EC 3.2.1.1
   Starch <-> Dextrin  (cytosol)

448. alpha-N-arabinofuranosidase (rxn09988), EC 3.2.1.55
   2 H2O + Arabinan <-> 3 L-Arabinose  (cytosol)

449. Salicin 6-phosphate glucohydrolase (rxn09992), EC 3.2.1.86
   H2O + Salicin-6P -> D-glucose-6-phosphate + Saligenin  (cytosol)

450. xylan 1,4-beta-xylosidase (rxn09995), EC 3.2.1.37
   H2O + 1,4-beta-D-Xylan <-> Xylose  (cytosol)

451. fatty-acid--CoA ligase (Iso-C16:1) (rxn10019), EC 6.2.1.3
   ATP + CoA + Fatty acid (Iso-C16:1) -> PPi + AMP + Iso-C16:1 CoA  (cytosol)

452. fatty-acid--CoA ligase (anteiso-C17:1) (rxn10020), EC 6.2.1.3
   ATP + CoA + Fatty acid (Anteiso-C17:1) -> PPi + AMP + Anteiso-C17:1 CoA  (cytosol)

453. fatty-acid--CoA ligase (Iso-C17:1) (rxn10021), EC 6.2.1.3
   ATP + CoA + Fatty acid (Iso-C17:1) -> PPi + AMP + Iso-C17:1 CoA  (cytosol)

454. dCMP deaminase (CMP) (rxn10054), EC 3.5.4.12
   H2O + CMP + H+ -> NH3 + UMP  (cytosol)

455. NAD kinase (GTP) (rxn10056), EC 2.7.1.23
   NAD + GTP -> NADP + GDP  (cytosol)

456. NAD kinase (dGTP) (rxn10058), EC 2.7.1.23
   NAD + dGTP -> NADP + dGDP  (cytosol)

457. NAD kinase (dTTP) (rxn10060), EC 2.7.1.23
   NAD + TTP -> NADP + dTDP  (cytosol)

458. cob(I)alamin adenosyltransferase (rxn10091), EC 2.5.1.17
   H2O + ATP + Cbl <-> Phosphate + PPi + Calomide  (cytosol)

459. Phosphatidylglycerol phosphate phosphatase (Ecoli) (rxn10107), EC 3.1.3.27
   H2O + Phosphatidylglycerophosphate -> Phosphate + H+ + Phospatidylglycerol (Ecoli)  (cytosol)

460. CDP-glycerol:poly(glycerophosphate) glycerophosphotransferase (rxn10192), EC 2.7.8.12
   45 CDPglycerol + N-Acetyl-beta-D-mannosaminyl-1,4-N-acetyl-D- glucosaminyldiphosphoundecaprenol -> 45 CMP + Prenol-45n teichoic acid  (cytosol)

461. Poly(glycerol-phosphate) alpha-glucosyltransferase (rxn10193), EC 2.4.1.52
   45 UDP-glucose + Prenol-45n teichoic acid -> 45 UDP + Prenol-45n teichoic acid-glucose substituted  (cytosol)

462. palmitoyl-1-acylglycerol-3-phosphate O-acyltransferase (rxn10211), EC 2.3.1.51
   Palmitoyl-CoA + 1-hexadecanoyl-sn-glycerol 3-phosphate -> CoA + 1,2-dihexadecanoyl-sn-glycerol 3-phosphate  (cytosol)

463. isoheptadecanoyl-phosphatidylserine decarboxylase (rxn10232), EC 4.1.1.65
   CO2 + Diisoheptadecanoylphosphatidylethanolamine -> 2 H+ + Diisoheptadecanoylphosphatidylserine  (cytosol)

464. anteisoheptadecanoyl-phosphatidylserine decarboxylase (rxn10233), EC 4.1.1.65
   CO2 + Dianteisoheptadecanoylphosphatidylethanolamine -> 2 H+ + Dianteisoheptadecanoylphosphatidylserine  (cytosol)

465. isotetradecanoyl-phosphatidylserine decarboxylase (rxn10234), EC 4.1.1.65
   CO2 + Diisotetradecanoylphosphatidylethanolamine -> 2 H+ + Diisotetradecanoylphosphatidylserine  (cytosol)

466. isopentadecanoyl-phosphatidylserine decarboxylase (rxn10235), EC 4.1.1.65
   CO2 + Diisopentadecanoylphosphatidylethanolamine -> 2 H+ + Diisopentadecanoylphosphatidylserine  (cytosol)

467. anteisopentadecanoyl-phosphatidylserine decarboxylase (rxn10236), EC 4.1.1.65
   CO2 + Dianteisopentadecanoylphosphatidylethanolamine -> 2 H+ + Dianteisopentadecanoylphosphatidylserine  (cytosol)

468. isohexadecanoyl-phosphatidylserine decarboxylase (rxn10237), EC 4.1.1.65
   CO2 + Diisohexadecanoylphosphatidylethanolamine -> 2 H+ + Diisohexadecanoylphosphatidylserine  (cytosol)

469. isoheptadecanoyl-Diacylglycerol kinase (rxn10253), EC 2.7.1.107
   ATP + 1,2-Diisoheptadecanoyl-sn-glycerol -> ADP + 1,2-diisoheptadecanoyl-sn-glycerol 3-phosphate  (cytosol)

470. anteisoheptadecanoyl-Diacylglycerol kinase (rxn10254), EC 2.7.1.107
   ATP + 1,2-Dianteisoheptadecanoyl-sn-glycerol -> ADP + 1,2-dianteisoheptadecanoyl-sn-glycerol 3-phosphate  (cytosol)

471. isotetradecanoyl-Diacylglycerol kinase (rxn10255), EC 2.7.1.107
   ATP + 1,2-Diisotetradecanoyl-sn-glycerol -> ADP + 1,2-diisotetradecanoyl-sn-glycerol 3-phosphate  (cytosol)

472. isopentadecanoyl-Diacylglycerol kinase (rxn10256), EC 2.7.1.107
   ATP + 1,2-Diisopentadecanoyl-sn-glycerol -> ADP + 1,2-diisopentadecanoyl-sn-glycerol 3-phosphate  (cytosol)

473. anteisopentadecanoyl-Diacylglycerol kinase (rxn10257), EC 2.7.1.107
   ATP + 1,2-Dianteisopentadecanoyl-sn-glycerol -> ADP + 1,2-dianteisopentadecanoyl-sn-glycerol 3-phosphate  (cytosol)

474. isohexadecanoyl-Diacylglycerol kinase (rxn10258), EC 2.7.1.107
   ATP + 1,2-Diisohexadecanoyl-sn-glycerol -> ADP + 1,2-diisohexadecanoyl-sn-glycerol 3-phosphate  (cytosol)

475. palmitoyl-lipoteichoic acid synthesis (n=24), linked, unsubstituted (rxn10289), EC 2.7.8.12
   24 CDPglycerol + Diglucosyl-1,2 dipalmitoylglycerol -> 24 CMP + Palmitoyllipoteichoic acid (n=24), linked, unsubstituted  (cytosol)

476. palmitoyl-lipoteichoic acid synthesis (n=24), linked, glucose substituted (rxn10298), EC 2.4.1.52
   24 UDP-glucose + Palmitoyllipoteichoic acid (n=24), linked, unsubstituted -> 24 UDP + Palmitoyllipoteichoic acid (n=24), linked, glucose substituted  (cytosol)

477. myristoyl-lipoteichoic acid synthesis (n=24), linked, unsubstituted (rxn10290), EC 2.7.8.12
   24 CDPglycerol + Diglucosyl-1,2 dimyristoylglycerol -> 24 CMP + Myristoyllipoteichoic acid (n=24), linked, unsubstituted  (cytosol)

478. myristoyl-lipoteichoic acid synthesis (n=24), linked, glucose substituted (rxn10299), EC 2.4.1.52
   24 UDP-glucose + Myristoyllipoteichoic acid (n=24), linked, unsubstituted -> 24 UDP + Myristoyllipoteichoic acid (n=24), linked, glucose substituted  (cytosol)

479. stearoyl-lipoteichoic acid synthesis (n=24), linked, unsubstituted (rxn10291), EC 2.7.8.12
   24 CDPglycerol + Diglucosyl-1,2 distearoylglycerol -> 24 CMP + Stearoyllipoteichoic acid (n=24), linked, unsubstituted  (cytosol)

480. stearoyl-lipoteichoic acid synthesis (n=24), linked, glucose substituted (rxn10300), EC 2.4.1.52
   24 UDP-glucose + Stearoyllipoteichoic acid (n=24), linked, unsubstituted -> 24 UDP + Stearoyllipoteichoic acid (n=24), linked, glucose substituted  (cytosol)

481. isoheptadecanoyl-lipoteichoic acid synthesis (n=24), linked, unsubstituted (rxn10292), EC 2.7.8.12
   24 CDPglycerol + Diglucosyl-1,2 diisoheptadecanoylglycerol -> 24 CMP + Isoheptadecanoyllipoteichoic acid (n=24), linked, unsubstituted  (cytosol)

482. isoheptadecanoyl-lipoteichoic acid synthesis (n=24), linked, glucose substituted (rxn10301), EC 2.4.1.52
   24 UDP-glucose + Isoheptadecanoyllipoteichoic acid (n=24), linked, unsubstituted -> 24 UDP + Isoheptadecanoyllipoteichoic acid (n=24), linked, glucose substituted  (cytosol)

483. anteisoheptadecanoyl-lipoteichoic acid synthesis (n=24), linked, unsubstituted (rxn10293), EC 2.7.8.12
   24 CDPglycerol + Diglucosyl-1,2 dianteisoheptadecanoylglycerol -> 24 CMP + Anteisoheptadecanoyllipoteichoic acid (n=24), linked, unsubstituted  (cytosol)

484. anteisoheptadecanoyl-lipoteichoic acid synthesis (n=24), linked, glucose substituted (rxn10302), EC 2.4.1.52
   24 UDP-glucose + Anteisoheptadecanoyllipoteichoic acid (n=24), linked, unsubstituted -> 24 UDP + Anteisoheptadecanoyllipoteichoic acid (n=24), linked, glucose substituted  (cytosol)

485. isotetradecanoyl-lipoteichoic acid synthesis (n=24), linked, unsubstituted (rxn10294), EC 2.7.8.12
   24 CDPglycerol + Diglucosyl-1,2 diisotetradecanoylglycerol -> 24 CMP + Isotetradecanoyllipoteichoic acid (n=24), linked, unsubstituted  (cytosol)

486. isotetradecanoyl-lipoteichoic acid synthesis (n=24), linked, glucose substituted (rxn10303), EC 2.4.1.52
   24 UDP-glucose + Isotetradecanoyllipoteichoic acid (n=24), linked, unsubstituted -> 24 UDP + Isotetradecanoyllipoteichoic acid (n=24), linked, glucose substituted  (cytosol)

487. isopentadecanoyl-lipoteichoic acid synthesis (n=24), linked, unsubstituted (rxn10295), EC 2.7.8.12
   24 CDPglycerol + Diglucosyl-1,2 diisopentadecanoylglycerol -> 24 CMP + Isopentadecanoyllipoteichoic acid (n=24), linked, unsubstituted  (cytosol)

488. isopentadecanoyl-lipoteichoic acid synthesis (n=24), linked, glucose substituted (rxn10304), EC 2.4.1.52
   24 UDP-glucose + Isopentadecanoyllipoteichoic acid (n=24), linked, unsubstituted -> 24 UDP + Isopentadecanoyllipoteichoic acid (n=24), linked, glucose substituted  (cytosol)

489. anteisopentadecanoyl-lipoteichoic acid synthesis (n=24), linked, unsubstituted (rxn10296), EC 2.7.8.12
   24 CDPglycerol + Diglucosyl-1,2 dianteisopentadecanoylglycerol -> 24 CMP + Anteisopentadecanoyllipoteichoic acid (n=24), linked, unsubstituted  (cytosol)

490. anteisopentadecanoyl-lipoteichoic acid synthesis (n=24), linked, glucose substituted (rxn10305), EC 2.4.1.52
   24 UDP-glucose + Anteisopentadecanoyllipoteichoic acid (n=24), linked, unsubstituted -> 24 UDP + Anteisopentadecanoyllipoteichoic acid (n=24), linked, glucose substituted  (cytosol)

491. isohexadecanoyl-lipoteichoic acid synthesis (n=24), linked, unsubstituted (rxn10297), EC 2.7.8.12
   24 CDPglycerol + Diglucosyl-1,2 diisohexadecanoylglycerol -> 24 CMP + Isohexadecanoyllipoteichoic acid (n=24), linked, unsubstituted  (cytosol)

492. isohexadecanoyl-lipoteichoic acid synthesis (n=24), linked, glucose substituted (rxn10306), EC 2.4.1.52
   24 UDP-glucose + Isohexadecanoyllipoteichoic acid (n=24), linked, unsubstituted -> 24 UDP + Isohexadecanoyllipoteichoic acid (n=24), linked, glucose substituted  (cytosol)

493. fatty-acid--CoA ligase (Iso-C14:0) (rxn10404), EC 6.2.1.3
   ATP + CoA + H+ + fa1 -> PPi + AMP + Iso-C14:0 CoA  (cytosol)

494. fatty-acid--CoA ligase (anteiso-C15:0) (rxn10405), EC 6.2.1.3
   ATP + CoA + H+ + fa4 -> PPi + AMP + Anteiso-C15:0 CoA  (cytosol)

495. fatty-acid--CoA ligase (Iso-C15:0) (rxn10406), EC 6.2.1.3
   ATP + CoA + H+ + fa3 -> PPi + AMP + Iso-C15:0 CoA  (cytosol)

496. fatty-acid--CoA ligase (Iso-C16:0) (rxn10407), EC 6.2.1.3
   ATP + CoA + H+ + fa6 -> PPi + AMP + Iso-C16:0 CoA  (cytosol)

497. fatty-acid--CoA ligase (anteiso-C17:0) (rxn10408), EC 6.2.1.3
   ATP + CoA + H+ + fa12 -> PPi + AMP + Anteiso-C17:0 CoA  (cytosol)

498. fatty-acid--CoA ligase (Iso-C17:0) (rxn10409), EC 6.2.1.3
   ATP + CoA + H+ + fa11 -> PPi + AMP + Iso-C17:0 CoA  (cytosol)

499. S-Adenosyl-L-methionine:tRNA (guanine-N1-)-methyltransferase (rxn11548), EC 2.1.1.31
   S-Adenosyl-L-methionine + tRNA guanine -> S-Adenosyl-homocysteine + H+ + tRNA containing N1-methylguanine  (cytosol)

500. S-Adenosyl-L-methionine:tRNA (guanine-N7-)-methyltransferase (rxn11550), EC 2.1.1.33
   S-Adenosyl-L-methionine + tRNA guanine -> S-Adenosyl-homocysteine + tRNA containing N7-methylguanine  (cytosol)

501. S-Adenosyl-L-methionine:tRNA (guanosine-2'-O-)-methyltransferase (rxn11564), EC 2.1.1.34
   S-Adenosyl-L-methionine + tRNA guanine -> S-Adenosyl-homocysteine + H+ + tRNA containing 2'-O-methylguanosine  (cytosol)

502. rxn11599, EC 3.5.2.6
   H2O + Penicillin G -> H+ + Benzylpenicilloic acid  (cytosol)

503. 4-(phosphonooxy)threonine:NAD oxidoreductase (rxn11663), EC 1.1.1.262
   NAD + 4-(Phosphonooxy)-threonine <-> NADH + CO2 + 3-Amino-2-oxopropyl phosphate  (cytosol)

504. ferrochelatase (rxn12218)
   Fe2+ + Protoporphyrin <-> Heme + 2 H+  (cytosol)

505. adenine phosphoribosyltransferase (rxn12778), EC 2.4.2.7
   PPi + AICAR <-> PRPP + C04051  (cytosol)

506. Gly-Cys aminopeptidase (rxn12844), EC 3.4.11.2
   H2O + Gly-Cys -> Glycine + L-Cysteine  (cytosol)

507. Gly-Leu aminopeptidase (rxn12845), EC 3.4.11.2
   H2O + Gly-Leu -> Glycine + L-Leucine  (cytosol)

508. Gly-Phe aminopeptidase (rxn12846), EC 3.4.11.2
   H2O + Gly-Phe -> Glycine + L-Phenylalanine  (cytosol)

509. Gly-Try aminopeptidase (rxn12847), EC 3.4.11.2
   H2O + Gly-Tyr -> Glycine + L-Tyrosine  (cytosol)

510. 3-Hydroxybutyryl-CoA-hydratase (rxn13420)
   H2O + Crotonyl-CoA <-> 3-Hydroxybutyryl-CoA  (cytosol)

511. 3-Hydroxybutyryl-CoA-reductase (rxn13421)
   NAD + 3-Hydroxybutyryl-CoA <-> NADH + H+ + Acetoacetyl-CoA  (cytosol)

512. Peptidoglycan subunit synthesis (rxn13936)
   2 Undecaprenyl-diphospho-N-acetylmuramoyl--N-acetylglucosamine-L-ala-D-glu-meso-2-6-diaminopimeloyl-D-ala-D-ala -> 2 H+ + 2 Bactoprenyl diphosphate + two linked disacharide pentapeptide murein units (uncrosslinked, middle of chain)  (cytosol)

513. ATP:N-acetyl-D-hexosamine 1-phosphotransferase (rxn14093), EC 2.7.1.162
   ATP + N-Acetyl-D-hexosamine <-> ADP + N-Acetyl-alpha-D-hexosamine 1-phosphate  (cytosol)

514. [enzyme]-S-sulfanylcysteine:tRNA-uridine sulfurtransferase(ATP-hydrolysing) (rxn14132), EC 2.8.1.4
   ATP + tRNA uridine + C15812 <-> PPi + AMP + C15811 + tRNA containing s2U  (cytosol)

515. D-gluconate:NADP+ 2-oxidoreductase (rxn14160), EC 1.1.1.215
   NADPH + H+ + 2-Keto-D-gluconic acid -> NADP + GLCN  (cytosol)

516. Nitrite:(acceptor) oxidoreductase (rxn14173), EC 1.7.99.4
   2 H+ + 2 Cytochrome c2+ + Nitrate -> H2O + Nitrite + 2 Cytochrome c3+  (cytosol)

517. N-acyl-L-homoserine-lactone lactonohydrolase (rxn14399), EC 3.1.1.81
   H2O + N-Acyl-L-homoserine lactone <-> N-Acyl-L-homoserine  (cytosol)

518. Alditol:NAD+ 1-oxidoreductase (rxn06252), EC 1.1.1.21
   NADH + H+ + Aldose -> NAD + Alditol  (cytosol)

519. Alditol:NADP+ 1-oxidoreductase (rxn06253), EC 1.1.1.21
   NADP + Alditol <-> NADPH + H+ + Aldose  (cytosol)